One subsystem of bin_41 (hariszaf/microbetag), a genome-scale metabolic model of an organism or community that the file does not name: 4 reactions and 2 genes.
The model file names no subsystems; reactions are grouped by the subsystem or pathway that their identifiers have in BiGG, VMH, KEGG or MetaCyc, so a group may be only a fragment of its pathway.

- 3-Ureidoisobutyrate + H2O + 2 H+ → L-3-Amino-isobutanoate + CO2 + Ammonium in the cytosol. Beta ureidopropionase, no gene assigned.
- H2O + O2 + Urate → 5-Hydroxyisourate + Hydrogen peroxide + H+ in the cytosol. Urate oxidase (EC 1.7.3.3), no gene assigned.
- 5-Hydroxyisourate + H2O ⇌ 5-Hydroxy-2-oxo-4-ureido-2,5-dihydro-1H-imidazole-5-carboxylate in the cytosol. Hydroxyisourate hydrolase (EC 3.5.2.17), encoded by bin_41_peg_2415 or bin_41_peg_2417.
- 5-Hydroxy-2-oxo-4-ureido-2,5-dihydro-1H-imidazole-5-carboxylate + H+ → Allantoin + CO2 in the cytosol. 5-Hydroxy-2-oxo-4-ureido-2,5-dihydro-1H-imidazole-5-carboxylate decarboxylase, spontaneous, encoded by bin_41_peg_2417.

Genes: bin_41_peg_2417, bin_41_peg_2415

Subsystem: Alternate Carbon and Nitrogen source, Nucleotide Metabolism